# Cardiolipin Biosynthesis CL(22:5(7Z,10Z,13Z,16Z,19Z)/14:0/22:5(4Z,7Z,10Z,13Z,16Z)/18:2(9Z,12Z)) (SMP0308621)

Organism: Mus musculus
Category: Metabolite Pathway / Metabolic

## Summary
Cardiolipin (CL) is an important component of the inner mitochondrial membrane where it constitutes about 20% of the total lipid composition. It is essential for the optimal function of numerous enzymes that are involved in mitochondrial energy metabolism (Wikipedia). Cardiolipin biosynthesis occurs mainly in the mitochondria, but there also exists an alternative synthesis route for CDP-diacylglycerol that takes place in the endoplasmic reticulum. This second route may supplement this pathway. All membrane-localized enzymes are coloured dark green in the image. First, dihydroxyacetone phosphate (or glycerone phosphate) from glycolysis is used by the cytosolic enzyme glycerol-3-phosphate dehydrogenase [NAD(+)] to synthesize sn-glycerol 3-phosphate. Second, the mitochondrial outer membrane enzyme glycerol-3-phosphate acyltransferase esterifies an acyl-group to the sn-1 position of sn-glycerol 3-phosphate to form 1-acyl-sn-glycerol 3-phosphate (lysophosphatidic acid or LPA). Third, the enzyme 1-acyl-sn-glycerol-3-phosphate acyltransferase converts LPA into phosphatidic acid (PA or 1,2-diacyl-sn-glycerol 3-phosphate) by esterifying an acyl-group to the sn-2 position of the glycerol backbone. PA is then transferred to the inner mitochondrial membrane to continue cardiolipin synthesis. Fourth, magnesium-dependent phosphatidate cytidylyltransferase catalyzes the conversion of PA into CDP-diacylglycerol. Fifth, CDP-diacylglycerol--glycerol-3-phosphate 3-phosphatidyltransferase synthesizes phosphatidylglycerophosphate (PGP). Sixth, phosphatidylglycerophosphatase and protein-tyrosine phosphatase dephosphorylates PGP to form phosphatidylglycerol (PG). Last, cardiolipin synthase catalyzes the synthesis of cardiolipin by transferring a phosphatidyl group from a second CDP-diacylglycerol to PG. It requires a divalent metal cation cofactor.

## References
PMID 3027100, PMID 3755721, PMID 3015943, PMID 1721057, PMID 16682971, PMID 16141072